Cardiolipin Biosynthesis CL(14:1(11Z)/16:0/18:1(9Z)/24:0) (PW010040)

Organism: Saccharomyces cerevisiae S288C
Source: YMDB

Proteins:
Probable 1-acyl-sn-glycerol-3-phosphate acyltransferase (SLC1, YDL052C, P33333); Glycerol-3-phosphate O-acyltransferase 1 (GPT1, YBL011W, P32784); Glycerol-3-phosphate O-acyltransferase 2 (GPT2, YKR067W, P36148); Lysophospholipid acyltransferase (ALE1, YOR175C, Q08548); CDP-diacylglycerol--glycerol-3-phosphate 3-phosphatidyltransferase (PGS1, YCL004W, P25578); Phosphatidate cytidylyltransferase (CDS1, YBR029C, P38221); Cardiolipin synthase (CRD1, YDL142C, Q07560); Lipase 5 (TGL5, YOR081C, Q12043); Lipase 4 (TGL4, YKR089C, P36165); Phosphatidylglycerophosphatase GEP4, mitochondrial (GEP4, YHR100C, P38812); Taz1p (N1NWI7); Cld1p (N1P9W4); Mitochondrial distribution and morphology protein 35 (MDM35, YKL053C-A, O60200); Mitochondrial distribution and morphology protein 10 (MDM10, YAL010C, P18409); Maintenance of mitochondrial morphology protein 1 (MMM1, YLL006W, P41800); Mitochondrial distribution and morphology protein 34 (MDM34, YGL219C, P53083); Phosphatidate cytidylyltransferase, mitochondrial (TAM41, YGR046W, P53230); Protein UPS1, mitochondrial (UPS1, YLR193C, Q05776); Lysophosphatidic acid:oleoyl-CoA acyltransferase 1 (LOA1, YPR139C, Q06508); Mitochondrial distribution and morphology protein 12 (MDM12, YOL009C, Q92328)

Metabolites:
Coenzyme A; Glycerol 3-phosphate; Pyrophosphate; LPA(16:0/0:0); Cytidine triphosphate; Palmityl-CoA; Dihydroxyacetone phosphate; Cytidine monophosphate; NADPH; NADP; hexadec-2-enoyl-CoA; palmitoyl-CoA; hydron; water; phosphate; PA(16:0/16:1(9Z)); CL(14:1(11Z)/16:0/18:1(9Z)/24:0); 1-MLCL(0:0/16:0/16:0/16:0); 2-MLCL(16:0/16:0/16:0/0:0); CDP-DG(14:1(11Z)/16:0); CDP-DG(18:1(9Z)/24:0); PA(14:1(11Z)/16:0); PGP(14:1(11Z)/16:0); PG(14:1(11Z)/16:0); Glycerone phosphate

Reactions of these enzymes among the pathway's metabolites:
1. PA(14:1(11Z)/16:0) + Hydrogen Ion + Cytidine triphosphate => Pyrophosphate + CDP-DG(14:1(11Z)/16:0); enzyme: Phosphatidate cytidylyltransferase (CDS1), Phosphatidate cytidylyltransferase, mitochondrial (TAM41)
2. CDP-DG(14:1(11Z)/16:0) + Glycerol 3-phosphate => PGP(14:1(11Z)/16:0) + Hydrogen Ion + Cytidine monophosphate; enzyme: CDP-diacylglycerol--glycerol-3-phosphate 3-phosphatidyltransferase (PGS1)
3. PGP(14:1(11Z)/16:0) + Water => Phosphate + PG(14:1(11Z)/16:0); enzyme: Phosphatidylglycerophosphatase GEP4, mitochondrial (GEP4)
4. PG(14:1(11Z)/16:0) + CDP-DG(18:1(9Z)/24:0) => Cytidine monophosphate + Hydrogen Ion + CL(14:1(11Z)/16:0/18:1(9Z)/24:0); enzyme: Cardiolipin synthase (CRD1)
5. CL(14:1(11Z)/16:0/18:1(9Z)/24:0) => 1-MLCL(0:0/16:0/16:0/16:0); enzyme: Cld1p (N1P9W4)
6. 2-MLCL(16:0/16:0/16:0/0:0) => CL(14:1(11Z)/16:0/18:1(9Z)/24:0); enzyme: Taz1p (N1NWI7)